Lactobacillus reuteri strain 103o (Tjmoutinho/Lactobacillus): Anthocyanin biosynthesis
Organism: Limosilactobacillus reuteri
6 reactions and 1 gene.
The model file names no subsystems; reactions are grouped by the subsystem or pathway that their identifiers have in BiGG, VMH, KEGG or MetaCyc, so a group may be only a fragment of its pathway.

1. hydroxycinnamoyl-CoA:anthocyanidin 3,5-diglucoside 5-O-glucoside-6'''-O-hydroxycinnamoyltransferase, EC 2.3.1.153
   4-Coumaroyl-CoA + Pelargonin <=> CoA + Pelargonidin 3-O-beta-D-glucoside 5-O-(6-coumaroyl-beta-D-glucoside)  (cytosol)
   Genes: 1598_._346_._peg_._2054

2. hydroxycinnamoyl-CoA:anthocyanidin 3,5-diglucoside 5-O-glucoside-6'''-O-hydroxycinnamoyltransferase, EC 2.3.1.153
   Caffeoyl-CoA + Cyanin <=> CoA + Cyanidin 3-glucoside 5-caffeoylglucoside  (cytosol)
   Genes: 1598_._346_._peg_._2054

3. hydroxycinnamoyl-CoA:anthocyanidin 3,5-diglucoside 5-O-glucoside-6'''-O-hydroxycinnamoyltransferase, EC 2.3.1.153
   Caffeoyl-CoA + Delphin <=> CoA + Delphinidin 3-glucoside 5-caffoyl-glucoside  (cytosol)
   Genes: 1598_._346_._peg_._2054

4. hydroxycinnamoyl-CoA:anthocyanidin 3,5-diglucoside 5-O-glucoside-6'''-O-hydroxycinnamoyltransferase, EC 2.3.1.153
   4-Coumaroyl-CoA + Delphin <=> CoA + Delphinidin 3-O-beta-D-glucoside 5-O-(6-coumaroyl-beta-D-glucoside)  (cytosol)
   Genes: 1598_._346_._peg_._2054

5. hydroxycinnamoyl-CoA:anthocyanidin 3,5-diglucoside 5-O-glucoside-6'''-O-hydroxycinnamoyltransferase, EC 2.3.1.153
   Caffeoyl-CoA + Pelargonin <=> CoA + Pelargonidin 3-glucoside 5-caffeoylglucoside  (cytosol)
   Genes: 1598_._346_._peg_._2054

6. hydroxycinnamoyl-CoA:anthocyanidin 3,5-diglucoside 5-O-glucoside-6'''-O-hydroxycinnamoyltransferase, EC 2.3.1.153
   4-Coumaroyl-CoA + Cyanin <=> CoA + Cyanidin 3-O-beta-D-glucoside 5-O-(6-coumaroyl-beta-D-glucoside)  (cytosol)
   Genes: 1598_._346_._peg_._2054